Transport in an organism or community that the file does not name (part 2 of 2)
Subsystem of SRR9219862.asm1 (Gibbons-Lab/2021_microbiome_course_data), a genome-scale metabolic model of an organism or community that the file does not name. It holds 227 reactions and 262 genes.
The model file names no subsystems; reactions are grouped by the subsystem or pathway that their identifiers have in BiGG, VMH, KEGG or MetaCyc, so a group may be only a fragment of its pathway.

116. L-leucine transport in via sodium symport
   L-Leucine [periplasm] + Sodium [periplasm] ⇌ L-Leucine [cytosol] + Sodium [cytosol]
   Genes: k141_75_34

117. L leucine reversible transport via proton symport
   H+ [extracellular space] + L-Leucine [extracellular space] → H+ [cytosol] + L-Leucine [cytosol]
   Genes: k141_75_34

118. Lipoate transport via proton symport
   H+ [extracellular space] + Lipoate [extracellular space] → H+ [cytosol] + Lipoate [cytosol]
   Genes: k141_155_27

119. Laminoribiose transport via ABC-transporter
   ATP [cytosol] + H2O [cytosol] + Laminaribiose [extracellular space] → ADP [cytosol] + H+ [cytosol] + Laminaribiose [cytosol] + Phosphate [cytosol]
   Genes: (k141_1208_6 and k141_1208_61) or (k141_330_30 and k141_330_31 and k141_330_32)

120. Tripeptide transport
   ATP [cytosol] + H2O [cytosol] + Lysine-glutamine-glycine tripeptide [extracellular space] → ADP [cytosol] + H+ [cytosol] + Lysine-glutamine-glycine tripeptide [cytosol] + Phosphate [cytosol]
   Genes: k141_285_23

121. L lysine transport out via proton antiport reversible
   H+ [extracellular space] + L-Lysine [cytosol] → H+ [cytosol] + L-Lysine [extracellular space]
   Genes: k141_595_73 or k141_89_55

122. MALTHPabc
   ATP [cytosol] + H2O [cytosol] + Maltoheptaose [extracellular space] → ADP [cytosol] + H+ [cytosol] + Maltoheptaose [cytosol] + Phosphate [cytosol]
   Genes: k141_1208_73 and k141_1208_79

123. Maltohexaose transport via ABC system
   ATP [cytosol] + H2O [cytosol] + Maltohexaose [extracellular space] → ADP [cytosol] + H+ [cytosol] + Maltohexaose [cytosol] + Phosphate [cytosol]
   Genes: k141_1208_79 and k141_330_30 and k141_330_31

124. Maltotriose transport via ABC system, EC 3.6.3
   ATP [cytosol] + H2O [cytosol] + Maltotriose [extracellular space] → ADP [cytosol] + H+ [cytosol] + Maltotriose [cytosol] + Phosphate [cytosol]
   Genes: (k141_330_30 and k141_330_32) or (k141_1208_79 and k141_330_30 and k141_330_31) or (k141_330_30 and k141_330_31 and k141_330_32)

125. Maltose transport via ABC system, EC 3.6.3.19
   ATP [cytosol] + H2O [cytosol] + Maltose [extracellular space] → ADP [cytosol] + H+ [cytosol] + Maltose [cytosol] + Phosphate [cytosol]
   Genes: k141_1208_73 or k141_1208_79 or k141_330_30 or (k141_1208_73 and k141_1208_79) or (k141_330_30 and k141_330_31) or (k141_330_30 and k141_330_32) or (k141_330_31 and k141_713_11) or (k141_330_31 and k141_715_114) or (k141_330_30 and k141_330_31 and k141_330_32) or (k141_713_11 and k141_713_8 and k141_715_113 and k141_715_115)

126. Maltose transport via PEP:Pyr PTS
   Maltose [extracellular space] + Phosphoenolpyruvate [cytosol] → Maltose 6'-phosphate [cytosol] + Pyruvate [cytosol]
   Genes: (k141_1080_157 and k141_806_1) or (k141_1080_158 and k141_285_10) or (k141_1080_157 and k141_285_10 and k141_89_66)

127. L malate reversible transport via proton symport
   H+ [extracellular space] + L-Malate [extracellular space] → H+ [cytosol] + L-Malate [cytosol]
   Genes: k141_660_5 or k141_74_7 or k141_903_151 or k141_992_22

128. Namalate symporter
   L-Malate [extracellular space] + Sodium [extracellular space] → L-Malate [cytosol] + Sodium [cytosol]
   Genes: k141_992_22

129. Na+/malate symporter
   L-Malate [extracellular space] + Sodium [extracellular space] → L-Malate [periplasm] + Sodium [periplasm]
   Genes: k141_903_151

130. D-mannose transport via PEP:Pyr PTS
   D-Mannose [extracellular space] + Phosphoenolpyruvate [cytosol] → D-Mannose 6-phosphate [cytosol] + Pyruvate [cytosol]
   Genes: (k141_1080_157 and k141_84_67) or (k141_1080_157 and k141_902_104) or (k141_1080_157 and k141_902_105) or (k141_1080_157 and k141_902_106) or (k141_358_26 and k141_358_27) or (k141_715_125 and k141_992_83) or (k141_902_104 and k141_992_81) or (k141_1080_157 and k141_84_67 and k141_89_66) or (k141_358_26 and k141_358_27 and k141_992_148) or (k141_373_69 and k141_373_70 and k141_715_125) or (k141_330_16 and k141_902_104 and k141_902_106 and k141_992_81) or (k141_330_17 and k141_373_69 and k141_373_70 and k141_992_87)

131. Melibiose transport via ABC system (import)
   ATP [cytosol] + H2O [cytosol] + Melibiose [extracellular space] → ADP [cytosol] + H+ [cytosol] + Melibiose [cytosol] + Phosphate [cytosol]
   Genes: k141_330_30 and k141_330_31 and k141_330_32

132. D-methionine transport via ABC system
   ATP [cytosol] + H2O [cytosol] + D-Methionine [extracellular space] → ADP [cytosol] + H+ [cytosol] + D-Methionine [cytosol] + Phosphate [cytosol]
   Genes: (k141_783_89 and k141_783_90) or (k141_1080_72 and k141_298_5 and k141_84_33) or (k141_342_7 and k141_783_89 and k141_783_90) or (k141_783_88 and k141_783_89 and k141_783_90)

133. L-Methionine S-oxide transport via ABC system
   ATP [cytosol] + H2O [cytosol] + L-Methionine Sulfoxide [extracellular space] → ADP [cytosol] + H+ [cytosol] + L-Methionine Sulfoxide [cytosol] + Phosphate [cytosol]
   Genes: k141_783_89 or (k141_783_88 and k141_783_89)

134. L-Methionine R-oxide transport via ABC system
   ATP [cytosol] + H2O [cytosol] + L-methionine-R-sulfoxide [extracellular space] → ADP [cytosol] + H+ [cytosol] + L-methionine-R-sulfoxide [cytosol] + Phosphate [cytosol]
   Genes: k141_783_89 or (k141_783_88 and k141_783_89)

135. L methionine R oxide transport via ABC system
   ATP [cytosol] + H2O [cytosol] + L methionine R oxide [extracellular space] → ADP [cytosol] + H+ [cytosol] + L methionine R oxide [cytosol] + Phosphate [cytosol]
   Genes: (k141_1080_72 and k141_298_5 and k141_84_33) or (k141_783_88 and k141_783_89 and k141_783_90)

136. L methionine S oxide transport via ABC system
   ATP [cytosol] + H2O [cytosol] + L Methionine S oxide [extracellular space] → ADP [cytosol] + H+ [cytosol] + L Methionine S oxide [cytosol] + Phosphate [cytosol]
   Genes: (k141_1080_72 and k141_298_5 and k141_84_33) or (k141_783_88 and k141_783_89 and k141_783_90)

137. L-methionine transport via ABC system
   ATP [cytosol] + H2O [cytosol] + L-Methionine [extracellular space] → ADP [cytosol] + H+ [cytosol] + L-Methionine [cytosol] + Phosphate [cytosol]
   Genes: k141_1064_1 or k141_298_4 or k141_298_5 or k141_783_89 or k141_903_111 or (k141_783_88 and k141_783_89) or (k141_783_89 and k141_783_90) or (k141_1080_72 and k141_298_5 and k141_84_33) or (k141_342_7 and k141_783_89 and k141_783_90) or (k141_783_88 and k141_783_89 and k141_783_90)

138. Mannitol transport via PEP:Pyr PTS
   D-Mannitol [extracellular space] + Phosphoenolpyruvate [cytosol] → D-Mannitol 1-phosphate [cytosol] + Pyruvate [cytosol]
   Genes: (k141_1080_157 and k141_402_36) or (k141_402_36 and k141_84_65) or (k141_1080_157 and k141_402_36 and k141_405_43 and k141_84_65)

139. Methanesulfonate transport via ABC system
   ATP [cytosol] + H2O [cytosol] + Methanesulfonate [extracellular space] → ADP [cytosol] + H+ [cytosol] + Methanesulfonate [cytosol] + Phosphate [cytosol]
   Genes: k141_588_10 and k141_75_4

140. NADH: quinone oxidoreductas, NQR-type
   4 H+ [cytosol] + Sodium [cytosol] + Nicotinamide adenine dinucleotide - reduced [cytosol] + Ubiquinone-8 [cytosol] → 3 H+ [periplasm] + Sodium [periplasm] + Nicotinamide adenine dinucleotide [cytosol] + Ubiquinol-8 [cytosol]
   Genes: k141_285_21

141. Sodium proton antiporter (H:NA is 2)
   2 H+ [extracellular space] + Sodium [cytosol] → 2 H+ [cytosol] + Sodium [extracellular space]
   Genes: k141_1080_42 or k141_715_13

142. Nitrate transport in via proton symport
   H+ [extracellular space] + Nitrate [extracellular space] → H+ [cytosol] + Nitrate [cytosol]
   Genes: k141_166_67

143. Octadecanoate transport via proton symport
   H+ [periplasm] + Octadecanoate (n-C18:0) [periplasm] → H+ [cytosol] + Octadecanoate (n-C18:0) [cytosol]
   Genes: k141_1080_109

144. Octadecenoate transport via proton symport
   H+ [periplasm] + Octadecenoate (n-C18:1) [periplasm] → H+ [cytosol] + Octadecenoate (n-C18:1) [cytosol]
   Genes: k141_1080_109

145. L phenylalanine reversible transport via proton symport
   H+ [extracellular space] + L-Phenylalanine [extracellular space] → H+ [cytosol] + L-Phenylalanine [cytosol]
   Genes: k141_435_50 or k141_59_3

146. PIMEtr
   Pimelate [extracellular space] → Pimelate [cytosol]

147. Phosphate transport via ABC system, EC 3.6.3.27
   ATP [cytosol] + H2O [cytosol] + Phosphate [extracellular space] → ADP [cytosol] + H+ [cytosol] + 2 Phosphate [cytosol]
   Genes: k141_445_20 or k141_445_21 or k141_445_22 or k141_901_15 or (k141_445_20 and k141_445_22) or (k141_445_21 and k141_445_22) or (k141_445_22 and k141_903_110) or (k141_445_20 and k141_445_21 and k141_445_22)

148. Diphosphate transport in via ABC system
   ATP [cytosol] + H2O [cytosol] + Diphosphate [extracellular space] → ADP [cytosol] + H+ [cytosol] + Phosphate [cytosol] + Diphosphate [cytosol]
   Genes: k141_445_22

149. Diphosphate transporter,
   H+ [extracellular space] + Diphosphate [extracellular space] → H+ [cytosol] + Diphosphate [cytosol]
   Genes: k141_901_15

150. Tripeptide Opp3 transport
   ATP [cytosol] + H2O [cytosol] + Proline-histidine-glutamine tripeptide [extracellular space] → ADP [cytosol] + H+ [cytosol] + Phosphate [cytosol] + Proline-histidine-glutamine tripeptide [cytosol]
   Genes: k141_1208_6 and k141_1208_7 and k141_1208_8 and k141_1208_9 and k141_903_92

151. L-proline transport via ABC system
   ATP [cytosol] + H2O [cytosol] + L-Proline [extracellular space] → ADP [cytosol] + H+ [cytosol] + Phosphate [cytosol] + L-Proline [cytosol]
   Genes: k141_1064_1 or k141_298_4 or k141_298_5 or k141_84_103 or k141_903_111 or (k141_1212_105 and k141_1212_106) or (k141_75_125 and k141_84_104) or (k141_84_103 and k141_84_104)

152. Putrescine transport via ABC system, EC 3.6.3.31
   ATP [cytosol] + H2O [cytosol] + Putrescine [extracellular space] → ADP [cytosol] + H+ [cytosol] + Phosphate [cytosol] + Putrescine [cytosol]
   Genes: k141_399_16 or k141_588_178 or k141_903_66 or (k141_588_175 and k141_588_176 and k141_588_178) or (k141_588_175 and k141_588_176 and k141_588_178 and k141_903_65) or (k141_588_175 and k141_903_64 and k141_903_65 and k141_903_66) or (k141_588_176 and k141_588_177 and k141_588_178 and k141_903_67)

153. Agmatine/putrescine antiporter (periplasm)
   Agmatine [periplasm] + Putrescine [cytosol] ⇌ Agmatine [cytosol] + Putrescine [periplasm]
   Genes: k141_581_7

154. Riboflavin transport in via proton symport
   H+ [extracellular space] + Riboflavin C17H20N4O6 [extracellular space] → H+ [cytosol] + Riboflavin C17H20N4O6 [cytosol]
   Genes: k141_595_81

155. L-rhamnose transport (ATP-dependent)
   ATP [cytosol] + H2O [cytosol] + L-Rhamnose [extracellular space] → ADP [cytosol] + H+ [cytosol] + Phosphate [cytosol] + L-Rhamnose [cytosol]
   Genes: k141_1111_7 and k141_1111_8 and k141_1208_8

156. Salicin transport via PEP:Pyr PTS
   Phosphoenolpyruvate [cytosol] + Salicin [extracellular space] → Pyruvate [cytosol] + Salicin 6-phosphate [cytosol]
   Genes: k141_1080_157 or (k141_1080_157 and k141_435_66)

157. Tripeptide transport
   ATP [cytosol] + H2O [cytosol] + Serine-glutamine-glycine tripeptide [extracellular space] → ADP [cytosol] + H+ [cytosol] + Phosphate [cytosol] + Serine-glutamine-glycine tripeptide [cytosol]
   Genes: k141_285_23 or (k141_1208_6 and k141_1208_7 and k141_1208_8 and k141_1208_9 and k141_903_92)

158. L-serine transport via ABC system (periplasm)
   ATP [cytosol] + H2O [cytosol] + L-Serine [periplasm] → ADP [cytosol] + H+ [cytosol] + Phosphate [cytosol] + L-Serine [cytosol]
   Genes: k141_715_117 and k141_715_118 and k141_715_119

159. L serine reversible transport via proton symport
   H+ [extracellular space] + L-Serine [extracellular space] → H+ [cytosol] + L-Serine [cytosol]
   Genes: k141_144_17 or k141_435_50 or k141_84_77 or k141_89_29

160. SKMt2
   H+ [extracellular space] + Shikimate [extracellular space] → H+ [cytosol] + Shikimate [cytosol]
   Genes: k141_74_12

161. Siderophore Mediated Iron Acquisition: Staphyloferrin A transport via ABC
   ATP [cytosol] + H2O [cytosol] + Iron bound extracellular staphyloferrin B [extracellular space] → ADP [cytosol] + Fe2+ [cytosol] + H+ [cytosol] + Phosphate [cytosol] + Staphyloferrin B [cytosol]
   Genes: k141_834_11 and k141_834_9 and k141_901_61

162. STFRNBt
   Staphyloferrin B [cytosol] → Staphyloferrin B [extracellular space]

163. Siderophore Mediated Iron Acquisition: Staphyloferrin B transport via ABC
   ATP [cytosol] + H2O [cytosol] + Iron bound extracellular staphyloferrin A [extracellular space] → ADP [cytosol] + Fe2+ [cytosol] + H+ [cytosol] + Phosphate [cytosol] + Staphyloferrin A [cytosol]
   Genes: k141_834_9 and k141_999_4 and k141_999_5 and k141_999_6

164. Siderophore Mediated Iron Acquisition: Staphyloferrin A export
   ATP [cytosol] + H2O [cytosol] + Staphyloferrin A [cytosol] → ADP [cytosol] + H+ [cytosol] + Phosphate [cytosol] + Staphyloferrin A [extracellular space]
   Genes: k141_834_11 and k141_834_9 and k141_901_61

165. Sulfate transport in via proton symport
   H+ [extracellular space] + Sulfate [extracellular space] → H+ [cytosol] + Sulfate [cytosol]
   Genes: k141_166_48

166. Spermidine transport via ABC system, EC 3.6.3.31
   ATP [cytosol] + H2O [cytosol] + Spermidine [extracellular space] → ADP [cytosol] + H+ [cytosol] + Phosphate [cytosol] + Spermidine [cytosol]
   Genes: k141_588_176 or k141_588_178 or (k141_588_175 and k141_588_176 and k141_588_178) or (k141_588_175 and k141_588_176 and k141_588_178 and k141_903_65) or (k141_588_175 and k141_903_64 and k141_903_65 and k141_903_66) or (k141_588_176 and k141_588_177 and k141_588_178 and k141_903_67)

167. Sucrose ABC transporter (periplasm)
   ATP [cytosol] + H2O [cytosol] + Sucrose [periplasm] → ADP [cytosol] + H+ [cytosol] + Phosphate [cytosol] + Sucrose [cytosol]
   Genes: k141_1208_79 and k141_713_11

168. Sucrose transport via PEP:Pyr PTS
   Phosphoenolpyruvate [cytosol] + Sucrose [extracellular space] → Pyruvate [cytosol] + Sucrose 6-phosphate [cytosol]
   Genes: k141_1080_157 or k141_445_25 or (k141_1080_157 and k141_1080_168) or (k141_1080_157 and k141_435_83) or (k141_1080_157 and k141_445_25)

169. Sulfoacetate transport via ABC system
   ATP [cytosol] + H2O [cytosol] + Sulfoacetate [extracellular space] → ADP [cytosol] + H+ [cytosol] + Phosphate [cytosol] + Sulfoacetate [cytosol]
   Genes: k141_588_10 and k141_75_4

170. Sulfate transport via ABC system, EC 3.6.3.25
   ATP [cytosol] + H2O [cytosol] + Sulfate [extracellular space] → ADP [cytosol] + H+ [cytosol] + Phosphate [cytosol] + Sulfate [cytosol]
   Genes: k141_1080_162 or k141_1080_163 or k141_903_157 or (k141_1080_163 and k141_337_55) or (k141_337_55 and k141_903_157) or (k141_1080_162 and k141_1080_163 and k141_1080_164 and k141_376_12)

171. Sulfur diffusion
   Sulfur [extracellular space] ⇌ Sulfur [cytosol]
   Genes: none (spontaneous)

172. Taurine transport via ABC system, EC 3.6.3.36
   ATP [cytosol] + H2O [cytosol] + Taurine [extracellular space] → ADP [cytosol] + H+ [cytosol] + Phosphate [cytosol] + Taurine [cytosol]
   Genes: k141_75_3 or k141_75_4 or k141_75_5 or (k141_588_10 and k141_75_4) or (k141_588_10 and k141_588_12 and k141_588_9)

173. Thymidine transport in via proton symport
   H+ [extracellular space] + Thymidine [extracellular space] → H+ [cytosol] + Thymidine [cytosol]
   Genes: k141_1080_140 or k141_84_70

174. Thiamine transport via ABC system
   ATP [cytosol] + H2O [cytosol] + Thiamin [extracellular space] → ADP [cytosol] + H+ [cytosol] + Phosphate [cytosol] + Thiamin [cytosol]
   Genes: k141_903_100

175. L threonine reversible transport via proton symport
   H+ [extracellular space] + L-Threonine [extracellular space] → H+ [cytosol] + L-Threonine [cytosol]
   Genes: k141_435_50

176. Trehalose  transport via ABC system
   ATP [cytosol] + H2O [cytosol] + Trehalose [extracellular space] → ADP [cytosol] + H+ [cytosol] + Phosphate [cytosol] + Trehalose [cytosol]
   Genes: (k141_1208_73 and k141_1208_79) or (k141_330_30 and k141_330_32)

177. Trehalose transport via PEP:Pyr PTS, EC 2.7.1.69
   Phosphoenolpyruvate [cytosol] + Trehalose [extracellular space] → Pyruvate [cytosol] + Alpha,alpha'-Trehalose 6-phosphate [cytosol]
   Genes: (k141_1080_157 and k141_435_66) or (k141_1080_157 and k141_435_83) or (k141_285_10 and k141_588_153)

178. L tryptophan reversible transport via proton symport
   H+ [extracellular space] + L-Tryptophan [extracellular space] → H+ [cytosol] + L-Tryptophan [cytosol]
   Genes: k141_435_50 or k141_59_3

179. Thiosulfate permease
   H+ [extracellular space] + Thiosulfate [extracellular space] → H+ [cytosol] + Thiosulfate [cytosol]
   Genes: k141_974_15

180. Thiosulfate transport via ABC system, EC 3.6.3.25
   ATP [cytosol] + H2O [cytosol] + Thiosulfate [extracellular space] → ADP [cytosol] + H+ [cytosol] + Phosphate [cytosol] + Thiosulfate [cytosol]
   Genes: k141_1080_163 or k141_903_157 or (k141_1080_163 and k141_337_55) or (k141_337_55 and k141_903_157) or (k141_1080_162 and k141_1080_163 and k141_1080_164 and k141_376_12)

181. Tetradecanoate transport via proton symport
   H+ [periplasm] + Tetradecanoate (n-C14:0) [periplasm] → H+ [cytosol] + Tetradecanoate (n-C14:0) [cytosol]
   Genes: k141_1080_110

182. Tetracyline/H+ Antiport
   H+ [extracellular space] + Tetracycline [cytosol] → H+ [cytosol] + Tetracycline [extracellular space]
   Genes: k141_62_3

183. L tyrosine reversible transport via proton symport
   H+ [extracellular space] + L-Tyrosine [extracellular space] → H+ [cytosol] + L-Tyrosine [cytosol]
   Genes: k141_435_50 or k141_59_3

184. Urate permease
   H+ [extracellular space] + Urate [extracellular space] → H+ [cytosol] + Urate [cytosol]
   Genes: k141_595_42

185. Uracil transport in via proton symport
   H+ [extracellular space] + Uracil [extracellular space] → H+ [cytosol] + Uracil [cytosol]
   Genes: k141_1080_216 or k141_588_65 or k141_595_42 or k141_75_139

186. L-valine transport via ABC system
   ATP [cytosol] + H2O [cytosol] + L-Valine [extracellular space] → ADP [cytosol] + H+ [cytosol] + Phosphate [cytosol] + L-Valine [cytosol]
   Genes: k141_1064_1 or k141_298_4 or k141_298_5 or k141_903_111 or (k141_715_117 and k141_715_118 and k141_715_119 and k141_715_120)

187. L valine reversible transport via proton symport
   H+ [extracellular space] + L-Valine [extracellular space] → H+ [cytosol] + L-Valine [cytosol]
   Genes: k141_75_34

188. Xanthine transport in via proton symport
   H+ [extracellular space] + Xanthine [extracellular space] → H+ [cytosol] + Xanthine [cytosol]
   Genes: k141_405_34 or k141_595_37 or k141_595_42

189. Xylotriose ABC transport
   ATP [cytosol] + H2O [cytosol] + Xylotriose [extracellular space] → ADP [cytosol] + H+ [cytosol] + Phosphate [cytosol] + Xylotriose [cytosol]
   Genes: k141_1208_61

190. Oligo-xylan ABC transport
   ATP [cytosol] + H2O [cytosol] + Xylan (4 backbone units, 1 glcur side chain) [extracellular space] → ADP [cytosol] + H+ [cytosol] + Phosphate [cytosol] + Xylan (4 backbone units, 1 glcur side chain) [cytosol]
   Genes: k141_1208_61 or (k141_1111_7 and k141_1111_8 and k141_1208_62 and k141_1208_8 and k141_84_55)

191. Xylobiose ABC transport
   ATP [cytosol] + H2O [cytosol] + Xylobiose [extracellular space] → ADP [cytosol] + H+ [cytosol] + Phosphate [cytosol] + Xylobiose [cytosol]
   Genes: k141_1208_61

192. D-xylose transport via ABC system
   ATP [cytosol] + H2O [cytosol] + D-Xylose [extracellular space] → ADP [cytosol] + H+ [cytosol] + Phosphate [cytosol] + D-Xylose [cytosol]
   Genes: k141_1208_61 or (k141_76_7 and k141_992_194) or (k141_1111_7 and k141_1111_8 and k141_1208_62 and k141_1208_8 and k141_84_55)

193. D-xylose transport in via proton symport
   H+ [extracellular space] + D-Xylose [extracellular space] → H+ [cytosol] + D-Xylose [cytosol]
   Genes: k141_595_97 or k141_806_28

194. Facilitated diffusion
   Folate [extracellular space] → Folate [cytosol]
   Genes: k141_595_81

195. Acetoin transport via ABC system
   R Acetoin [extracellular space] + ATP [cytosol] + H2O [cytosol] → R Acetoin [cytosol] + ADP [cytosol] + H+ [cytosol] + Phosphate [cytosol]
   Genes: k141_588_169 or (k141_903_126 and k141_903_42)

196. Acetoin efflux  via ABC system
   R Acetoin [cytosol] + ATP [cytosol] + H2O [cytosol] → R Acetoin [extracellular space] + ADP [cytosol] + H+ [cytosol] + Phosphate [cytosol]
   Genes: k141_903_126 and k141_903_42

197. Arginineornithine antiporter
   L-Arginine [extracellular space] + L Ornithine [cytosol] ⇌ L-Arginine [cytosol] + L Ornithine [extracellular space]
   Genes: k141_625_7

198. Ornithine transport in via proton symport
   H+ [extracellular space] + L Ornithine [extracellular space] → H+ [cytosol] + L Ornithine [cytosol]
   Genes: k141_625_7

199. Cadminum transport out via antiport
   Cadmium [cytosol] + H+ [extracellular space] + Potassium [extracellular space] → Cadmium [extracellular space] + H+ [cytosol] + Potassium [cytosol]
   Genes: k141_903_169

200. Potassium transport via uniport (facilitated diffusion)
   Potassium [extracellular space] ⇌ Potassium [cytosol]
   Genes: k141_1208_13

201. NAKtr
   Potassium [cytosol] + Sodium [extracellular space] → Potassium [extracellular space] + Sodium [cytosol]
   Genes: k141_75_110

202. Potassium ABC transporter, EC 3.6.3.10, 3.6.3.12
   ATP [cytosol] + H2O [cytosol] + Potassium [extracellular space] → ADP [cytosol] + H+ [cytosol] + Potassium [cytosol] + Phosphate [cytosol]
   Genes: k141_834_106 or k141_834_107 or (k141_834_106 and k141_834_107) or (k141_834_105 and k141_834_106 and k141_834_107)

203. Ammonium transport out via K+ antiport
   Potassium [cytosol] + Ammonium [extracellular space] → Potassium [extracellular space] + Ammonium [cytosol]
   Genes: k141_75_84

204. Zinc transport out via antiport
   H+ [extracellular space] + Potassium [extracellular space] + Zinc [cytosol] → H+ [cytosol] + Potassium [cytosol] + Zinc [extracellular space]
   Genes: k141_903_169

205. Zinc transport via ABC system, EC 3.6.3.5
   ATP [cytosol] + H2O [cytosol] + Zinc [extracellular space] → ADP [cytosol] + H+ [cytosol] + Phosphate [cytosol] + Zinc [cytosol]
   Genes: k141_373_58 or k141_732_6 or k141_902_64 or (k141_298_55 and k141_902_64) or (k141_732_4 and k141_902_64) or (k141_902_63 and k141_902_64) or (k141_732_4 and k141_902_64 and k141_902_65) or (k141_332_24 and k141_373_48 and k141_373_49 and k141_373_50 and k141_373_51)

206. Choline transport via ABC system
   ATP [cytosol] + Choline [extracellular space] + H2O [cytosol] → ADP [cytosol] + Choline [cytosol] + H+ [cytosol] + Phosphate [cytosol]
   Genes: k141_84_103 or (k141_84_101 and k141_84_103) or (k141_84_103 and k141_84_104) or (k141_1212_106 and k141_84_101 and k141_84_103)

207. T00114b
   ATP [cytosol] + Choline [cytosol] + H2O [cytosol] → ADP [cytosol] + Choline [extracellular space] + H+ [cytosol] + Phosphate [cytosol]
   Genes: k141_84_103

208. Cobalt (Co+2) transport via diffusion (extracellular to cytoplasm)
   Co2+ [cytosol] ⇌ Co2+ [extracellular space]
   Genes: k141_376_14 or k141_89_47

209. Cobalt transport via ABC system
   ATP [cytosol] + Co2+ [extracellular space] + H2O [cytosol] → ADP [cytosol] + Co2+ [cytosol] + H+ [cytosol] + Phosphate [cytosol]
   Genes: k141_84_22 or k141_903_100 or (k141_595_81 and k141_783_17) or (k141_332_24 and k141_373_48 and k141_373_49 and k141_373_50 and k141_373_51)

210. Copper transport via ABC system, EC 3.6.3.4
   ATP [cytosol] + Copper [extracellular space] + H2O [cytosol] → ADP [cytosol] + Copper [cytosol] + H+ [cytosol] + Phosphate [cytosol]
   Genes: k141_75_115

211. Copper export via ATPase, EC 3.6.3.4
   ATP [cytosol] + Copper [cytosol] + H2O [cytosol] → ADP [cytosol] + Copper [extracellular space] + H+ [cytosol] + Phosphate [cytosol]
   Genes: k141_75_115

212. LACLt2
   L-Lactate [extracellular space] ⇌ L-Lactate [cytosol]
   Genes: k141_402_43

213. L LACt3
   H+ [extracellular space] + L-Lactate [cytosol] → H+ [cytosol] + L-Lactate [extracellular space]
   Genes: k141_587_7

214. Magnesium transport via ABC system, EC 3.6.3.2
   ATP [cytosol] + H2O [cytosol] + Magnesium [extracellular space] → ADP [cytosol] + H+ [cytosol] + Magnesium [cytosol] + Phosphate [cytosol]
   Genes: k141_435_85

215. Magnesium transport in/out via permease (no H+)
   Magnesium [cytosol] ⇌ Magnesium [extracellular space]
   Genes: k141_373_12 or k141_376_14 or k141_89_47

216. Manganese transport via ABC system, EC 3.6.3.35
   ATP [cytosol] + H2O [cytosol] + Manganese [extracellular space] → ADP [cytosol] + H+ [cytosol] + Manganese [cytosol] + Phosphate [cytosol]
   Genes: k141_330_67 or k141_902_64 or (k141_732_5 and k141_732_6) or (k141_732_4 and k141_732_7 and k141_903_161) or (k141_732_5 and k141_732_7 and k141_902_64)

217. T0034b, EC 3.6.3.35
   ATP [cytosol] + H2O [cytosol] + Manganese [cytosol] → ADP [cytosol] + H+ [cytosol] + Manganese [extracellular space] + Phosphate [cytosol]
   Genes: k141_902_63

218. Manganese transport in via proton symport
   H+ [extracellular space] + Manganese [extracellular space] → H+ [cytosol] + Manganese [cytosol]
   Genes: k141_1080_139

219. Mn2t
   2 H+ [extracellular space] + Manganese [cytosol] → 2 H+ [cytosol] + Manganese [extracellular space]
   Genes: k141_1080_139

220. Molybdate transport via ABC system, EC 3.6.3.29
   ATP [cytosol] + H2O [cytosol] + Molybdate [extracellular space] → ADP [cytosol] + H+ [cytosol] + Molybdate [cytosol] + Phosphate [cytosol]
   Genes: k141_1080_163 or k141_903_156 or k141_903_157 or (k141_1080_163 and k141_337_55) or (k141_1080_163 and k141_903_156) or (k141_337_55 and k141_903_157) or (k141_902_205 and k141_903_157) or (k141_903_157 and k141_903_158) or (k141_903_156 and k141_903_157 and k141_903_158)

221. T06232b, EC 3.6.3.29
   ATP [cytosol] + H2O [cytosol] + Molybdate [cytosol] → ADP [cytosol] + H+ [cytosol] + Molybdate [extracellular space] + Phosphate [cytosol]
   Genes: k141_902_205 and k141_903_157

222. Nickel transport via ABC system, EC 3.6.3.24
   ATP [cytosol] + H2O [cytosol] + Nickel [extracellular space] → ADP [cytosol] + H+ [cytosol] + Nickel [cytosol] + Phosphate [cytosol]
   Genes: k141_783_90 or (k141_1208_62 and k141_373_49 and k141_84_55) or (k141_373_48 and k141_373_49 and k141_373_51 and k141_903_90) or (k141_332_24 and k141_373_48 and k141_373_49 and k141_373_50 and k141_373_51)

223. Nickel transport in/out via permease(noH+)
   Nickel [cytosol] ⇌ Nickel [extracellular space]
   Genes: k141_89_47

224. Nitrite transport in via proton symport, reversible
   H+ [extracellular space] + Nitrite [extracellular space] → H+ [cytosol] + Nitrite [cytosol]
   Genes: k141_166_67 or k141_715_30

225. Nitrite transport out via proton antiport
   H+ [extracellular space] + Nitrite [cytosol] → H+ [cytosol] + Nitrite [extracellular space]
   Genes: k141_715_30

226. D-ribose transport via ABC system, EC 3.6.3.17
   ATP [cytosol] + H2O [cytosol] + D-Ribose [extracellular space] → ADP [cytosol] + H+ [cytosol] + Phosphate [cytosol] + D-Ribose [cytosol]
   Genes: k141_1208_73 or (k141_1208_73 and k141_1208_79) or (k141_76_6 and k141_76_7) or (k141_330_105 and k141_402_9 and k141_992_194) or (k141_76_5 and k141_76_6 and k141_76_7) or (k141_713_11 and k141_713_8 and k141_715_113 and k141_715_115) or (k141_76_5 and k141_76_6 and k141_76_7 and k141_76_8)

227. D ribose transport out via ABC system
   ATP [cytosol] + H2O [cytosol] + D-Ribose [cytosol] → ADP [cytosol] + H+ [cytosol] + Phosphate [cytosol] + D-Ribose [extracellular space]
   Genes: k141_76_8 or (k141_76_5 and k141_76_6 and k141_76_7 and k141_76_8)